De Novo Triacylglycerol Biosynthesis TG(16:1(9Z)/20:4(8Z,11Z,14Z,17Z)/22:5(4Z,7Z,10Z,13Z,16Z)) (SMP0021601, PW022476)

Organism: Homo sapiens
Category: Metabolic

Summary
A triglyceride (TG, triacylglycerol, TAG, or triacylglyceride) is an ester derived from glycerol and three fatty acids. Triglycerides are the main constituents of body fat in humans and other animals, as well as vegetable fat. They are also present in the blood to enable the bidirectional transference of adipose fat and blood glucose from the liver, and are a major component of human skin oils. (Wikipedia) De novo biosynthesis of triglycerides is also known as the phosphatidic acid pathway, and it is mainly associated with the liver and adipose tissue. All membrane-localized enzymes are coloured dark green in the image. First, dihydroxyacetone phosphate (or glycerone phosphate) from glycolysis is used by the cytosolic enzyme glycerol-3-phosphate dehydrogenase [NAD(+)] to synthesize sn-glycerol 3-phosphate. Second, the mitochondrial outer membrane enzyme glycerol-3-phosphate acyltransferase esterifies an acyl-group to the sn-1 position of sn-glycerol 3-phosphate to form 1-acyl-sn-glycerol 3-phosphate (lysophosphatidic acid or LPA). The next three steps are localized to the endoplasmic reticulum membrane. The enzyme 1-acyl-sn-glycerol-3-phosphate acyltransferase converts LPA into phosphatidic acid (1,2-diacyl-sn-glycerol 3-phosphate) by esterifying an acyl-group to the sn-2 position of the glycerol backbone. Next, magnesium-dependent phosphatidate phosphatase catalyzes the conversion of phosphatidic acid into diacylglycerol. Last, the enzyme diacylglycerol O-acyltransferase synthesizes triacylglycerol from diacylglycerol and a fatty acyl-CoA.

Reactions and transport
1. NADH + Dihydroxyacetone phosphate + Hydrogen Ion => NAD + Glycerol 3-phosphate; catalysed by Glycerol-3-phosphate dehydrogenase [NAD(+)], cytoplasmic (GPD1)
2. Palmitoleyl-CoA + Glycerol 3-phosphate => Coenzyme A + LPA(16:1(9Z)/0:0); catalysed by Glycerol-3-phosphate acyltransferase 1, mitochondrial (GPAM)
3. LPA(16:1(9Z)/0:0) + Eicosatetraenoyl-CoA => Coenzyme A + PA(16:1(9Z)/20:4(8Z,11Z,14Z,17Z)); catalysed by 1-acyl-sn-glycerol-3-phosphate acyltransferase alpha (AGPAT1)
4. Water + PA(16:1(9Z)/20:4(8Z,11Z,14Z,17Z)) => DG(16:1(9Z)/20:4(8Z,11Z,14Z,17Z)/0:0) + Phosphate; catalysed by Phosphatidate phosphatase LPIN1 (LPIN1)
5. Osbondoyl-CoA + DG(16:1(9Z)/20:4(8Z,11Z,14Z,17Z)/0:0) => Coenzyme A + TG(16:1(9Z)/20:4(8Z,11Z,14Z,17Z)/22:5(4Z,7Z,10Z,13Z,16Z)); catalysed by Diacylglycerol O-acyltransferase 1 (DGAT1)

Linked pathways
Glycolysis via Dihydroxyacetone phosphate

Proteins
Glycerol-3-phosphate acyltransferase 1, mitochondrial (GPAM, Q9HCL2); Glycerol-3-phosphate dehydrogenase [NAD(+)], cytoplasmic (GPD1, P21695); 1-acyl-sn-glycerol-3-phosphate acyltransferase alpha (AGPAT1, Q99943); Diacylglycerol O-acyltransferase 1 (DGAT1, O75907); Phosphatidate phosphatase LPIN1 (LPIN1, Q14693)

Metabolites
Coenzyme A; DG(16:1(9Z)/20:4(8Z,11Z,14Z,17Z)/0:0); Dihydroxyacetone phosphate; Eicosatetraenoyl-CoA; Glycerol 3-phosphate; Hydrogen Ion; LPA(16:1(9Z)/0:0); NAD; NADH; Osbondoyl-CoA; PA(16:1(9Z)/20:4(8Z,11Z,14Z,17Z)); Palmitoleyl-CoA; Phosphate; TG(16:1(9Z)/20:4(8Z,11Z,14Z,17Z)/22:5(4Z,7Z,10Z,13Z,16Z)); Water

References
PMID 18238778, PMID 21873652, PMID 16214399, PMID 8944226, PMID 24549054, PMID 7772607, PMID 14702039, PMID 17974005